One subsystem of 1225197.5 (emmamglass/PATHGENN), a genome-scale metabolic model of Streptococcus mutans B04Sm5: 3 reactions and 2 genes.
The model file names no subsystems; reactions are grouped by the subsystem or pathway that their identifiers have in BiGG, VMH, KEGG or MetaCyc, so a group may be only a fragment of its pathway.
Identifiers like ecas:ECBG_01523 are KEGG genes, often of other species, which seem to stand in for this genome's matching genes.

1. 4-Methylcatechol:oxygen 2,3-oxidoreductase(decyclizing), EC 1.13.11.2
   4-Methylcatechol + O2 -> 2-Hydroxy-5-methyl-cis,cis-muconic semialdehyde + H+  (cytosol)
   Genes: ecas:ECBG_01523

2. 3-Methylcatechol:oxygen 2,3-oxidoreductase(decyclizing), EC 1.13.11.2
   3-Methylcatechol + O2 -> 2-Hydroxy-6-oxo-hept-2,4-dienoate + H+  (cytosol)
   Genes: ecas:ECBG_01523

3. 2-Hydroxy-5-Methyl-Cis,Cis-Muconate 2-Oxo-5-Methyl-Cis-Muconate Isomerase, EC 5.3.2.-
   2-Hydroxy-5-methyl-cis,cis-muconate <-> 2-Oxo-5-methyl-cis-muconate  (cytosol)
   Genes: smu:SMU_1087

Subsystem: Xylene degradation